JX_bin_10_pep (JianfengLiu1/Biohydrogen_GEMs_iMeta): Lipids
Organism: an organism or community that the file does not name
9 reactions and 7 genes.
The model file names no subsystems; reactions are grouped by the subsystem or pathway that their identifiers have in BiGG, VMH, KEGG or MetaCyc, so a group may be only a fragment of its pathway.

- Acetyl-CoA + Decanoyl CoA ⇌ 3-Oxododecanoyl-CoA + CoA in the cytosol. Acetyl CoA C acyltransferase  decanoyl CoA (EC 2.3.1.16), no gene assigned.
- Acetyl-CoA + Dodecanoyl CoA n C120CoA ⇌ 3-Oxotetradecanoyl-CoA + CoA in the cytosol. Acetyl CoA C acyltransferase  dodecanoyl CoA, no gene assigned.
- Decanoyl CoA + NAD+ ⇌ Trans-Dec-2-enoyl-CoA + H+ + NADH in the cytosol. Acyl CoA dehydrogenase  decanoyl CoA (EC 1.3.99.3), encoded by JX_bin_10_GM000795.
- Dodecanoyl CoA n C120CoA + NAD+ ⇌ H+ + NADH + Trans Dodec 2 enoyl CoA in the cytosol. Acyl CoA dehydrogenase  dodecanoyl CoA, encoded by JX_bin_10_GM000795.
- (S)-3-Hydroxydodecanoyl-CoA ⇌ H2O + Trans Dodec 2 enoyl CoA in the cytosol. 3 hydroxyacyl CoA dehydratase  3 hydroxydodecanoyl CoA (EC 4.2.1.17, 4.2.1.74), encoded by JX_bin_10_GM000250.
- NAD+ + Palmitoyl-CoA (n-C16:0CoA) ⇌ H+ + Trans-Hexadec-2-enoyl-CoA + NADH in the cytosol. Acyl-CoA dehydrogenase (hexadecanoyl-CoA), encoded by JX_bin_10_GM000795.
- Acetoacetyl-CoA + H+ + NADH ⇌ S 3 Hydroxybutyryl CoA + NAD+ in the cytosol. 3 hydroxyacyl CoA dehydrogenase  acetoacetyl CoA (EC 1.1.1.35), encoded by JX_bin_10_GM000985.
- S 3 Hydroxybutyryl CoA ⇌ Crotonoyl-CoA + H2O in the cytosol. 3 hydroxyacyl CoA dehydratase  3 hydroxybutanoyl CoA (EC 4.2.1.150, 4.2.1.17, 4.2.1.55), encoded by JX_bin_10_GM000250.
- Acetyl-CoA + 17 H+ + 6 Malonyl CoA + 12 NADPH → 6 CO2 + 7 CoA + 5 H2O + 12 NADP+ + Tetradecanoate (n-C14:0) in the cytosol. B-ketoacyl synthetase (n-C14:0) (EC 2.3.1.41), encoded by (JX_bin_10_GM000564 and JX_bin_10_GM000566 and JX_bin_10_GM000567) or (JX_bin_10_GM000564 and JX_bin_10_GM000566 and JX_bin_10_GM000567 and JX_bin_10_GM001283).